One subsystem of Pelethosoma_sp944332155_corn_gapFilled_adapted (ParkinsonLab/Chicken_microbiome), a genome-scale metabolic model of an organism or community that the file does not name: 3 reactions and 1 gene.

reaction | equation | compartment | EC | gene rule | PMID
3-aminopropanal:NAD+ oxidoreductase | 2 H+ + NADH + beta-Alanine <=> H2O + NAD + 3-Aminopropanal | cytosol | 1.2.1.19, 1.5.1.35 | k141_42_3164_1737 | -
4-aminobutanal:NAD+ 1-oxidoreductase | H2O + NAD + 4-Aminobutanal => 2 H+ + NADH + GABA | cytosol | 1.2.1.19, 1.5.1.35 | k141_42_3164_1737 | -
1-pyrroline dehydrogenase | 2 H2O + NAD + 1-Pyrroline => 2 H+ + NADH + GABA | cytosol | 1.2.1.19, 1.5.1.35 | k141_42_3164_1737 | -

Subsystem: putrescine degradation IV